One subsystem of EMBL GEMs Lactococcus lactis subsp lactis Il1403 IL1403, a genome-scale metabolic model of Lactococcus lactis subsp lactis Il1403 IL1403: 6 reactions and 3 genes.
The model file names no subsystems; reactions are grouped by the subsystem or pathway that their identifiers have in BiGG, VMH, KEGG or MetaCyc, so a group may be only a fragment of its pathway.

reaction | equation | compartment | EC | gene rule | PMID
Mevalonate kinase  atp | ATP + R Mevalonate → ADP + H+ + R 5 Phosphomevalonate | cytosol | 2.7.1.36 | NP_266560.1 | -
Phosphomevalonate kinase | ATP + R 5 Phosphomevalonate → ADP + R 5 Diphosphomevalonate | cytosol | 2.7.4.2 | NP_266562.1 | -
Diphosphomevalonate decarboxylase | ATP + R 5 Diphosphomevalonate → ADP + CO2 + Isopentenyl diphosphate + Phosphate | cytosol | 4.1.1.33 | NP_266561.1 | -
Mevalonate kinase  ctp | CTP + R Mevalonate → CDP + H+ + R 5 Phosphomevalonate | cytosol | 2.7.1.36 | NP_266560.1 | -
Mevalonate kinase  gtp | GTP + R Mevalonate → GDP + H+ + R 5 Phosphomevalonate | cytosol | 2.7.1.36 | NP_266560.1 | -
Mevalonate kinase  utp | UTP + R Mevalonate → H+ + UDP + R 5 Phosphomevalonate | cytosol | 2.7.1.36 | NP_266560.1 | -

Genes: NP_266561.1, NP_266560.1, NP_266562.1

Subsystem: Sterol Biosynthesis